MIT1002_PriorityList_SEED_model (C-CoMP-STC/GEM-mit1002): Butanoate metabolism
Organism: Alteromonas macleodii
5 reactions and 5 genes.
The model file names no subsystems; reactions are grouped by the subsystem or pathway that their identifiers have in BiGG, VMH, KEGG or MetaCyc, so a group may be only a fragment of its pathway.

1. butanal NAD plus oxidoreductase CoA acylating (rxn00869_c0), EC 1.2.1.10, 1.2.1.57, 1.2.1.87
   NADH + H+ + Butyryl-CoA => NAD + CoA + Butanal  (cytosol_0)
   Genes: MIT1002_02098

2. 4-Hydroxybutanoate:NAD+ oxidoreductase (rxn01201_c0), EC 1.1.1.61, 1.2.1.16
   NAD + 4-Hydroxybutanoate <=> NADH + H+ + 4-Oxobutanoate  (cytosol_0)
   Genes: MIT1002_03989

3. 4-hydroxybutanoate:NADP+ oxidoreductase (rxn16141_c0), EC 1.1.1.-, 1.1.1.co, 1.2.1.16
   NADP + 4-Hydroxybutanoate <=> NADPH + H+ + 4-Oxobutanoate  (cytosol_0)
   Genes: MIT1002_03989

4. Acetoacetate:CoA ligase (AMP-forming) (rxn00988_c0), EC 6.2.1.16
   ATP + CoA + Acetoacetate => PPi + AMP + H+ + Acetoacetyl-CoA  (cytosol_0)
   Genes: MIT1002_02540 or MIT1002_02539

5. acetyl-CoA: 4-hydroxybutanoate CoA transferase (rxn03641_c0), EC 2.8.3.-
   Acetyl-CoA + 4-Hydroxybutanoate <=> Acetate + 4-Hydroxybutyryl-CoA  (cytosol_0)
   Genes: MIT1002_00137

Genes: MIT1002_02098, MIT1002_03989, MIT1002_02540, MIT1002_02539, MIT1002_00137